One subsystem of Path2Models BMID000000141397, a genome-scale metabolic model of Syntrophothermus lipocalidus (strain DSM 12680 / TGB-C1): 1 reaction and 2 genes.
The model assigns no subsystems; reactions are grouped by the KEGG pathway of their KEGG reaction, so a group may be only a fragment of its pathway. Arrows are two-way because the pipeline did not curate directions.

1. Chloroacetic acid halidohydrolase, EC 3.8.1.10, 3.8.1.2, 3.8.1.3, 3.8.1.9
   H(+) + glycolate + Cl(-) <-> chloroacetate + H2O  (intracellular)
   Genes: MetaCyc_GHUR_563_MONOMER or MetaCyc_GHUR_1036_MONOMER

Subsystem: Chlorocyclohexane and chlorobenzene degradation